Pathway: Sphingolipid metabolism - Erythrobacter sp. KY5
KEGG pathway erk00600
Organism: Erythrobacter sp. KY5 (Prokaryotes > Bacteria > Alphaproteobacteria > Erythrobacter)
Projected from a reference pathway through KEGG orthologs, so not all of it need apply to this organism.
Class: Metabolism > Lipid metabolism

## Reactions
* Sphingosine 1-phosphate => Ethanolamine phosphate. Sphingosine 1-phosphate <=> Ethanolamine phosphate + Hexadecenal (R06516, EC 4.1.2.27). Catalysed by sphinganine-1-phosphate aldolase: CD351_05480.
* Sphinganine 1-phosphate => Ethanolamine phosphate. Sphinganine 1-phosphate <=> Ethanolamine phosphate + Hexadecanal (R02464, EC 4.1.2.27). Catalysed by sphinganine-1-phosphate aldolase: CD351_05480.
* Digalactosylceramide => Galactosylceramide. Digalactosylceramide + H2O <=> Galactosylceramide + D-Galactose (R04019, EC 3.2.1.22). Catalysed by alpha-galactosidase: CD351_13495.
* Sulfatide => Galactosylceramide. Sulfatide + H2O <=> Galactosylceramide + Sulfate (R04856, EC 3.1.6.8). Catalysed by arylsulfatase A: CD351_04855.
* Lactosylceramide sulfate => Lactosylceramide. Lactosylceramide sulfate + H2O <=> Lactosylceramide + Sulfate (R12961, EC 3.1.6.8). Catalysed by arylsulfatase A: CD351_04855.
* alpha-D-Galactosyl-(1->4)-beta-D-galactosyl-(1->4)-beta-D-glucosyl-(1<->1)-ceramide => Lactosylceramide. alpha-D-Galactosyl-(1->4)-beta-D-galactosyl-(1->4)-beta-D-glucosyl-(1<->1)-ceramide + H2O <=> D-Galactose + Lactosylceramide (R03618, EC 3.2.1.22). Catalysed by alpha-galactosidase: CD351_13495.

## Compounds on the reference map, across all species
L-Serine; Palmitoyl-CoA; N-Acylsphingosine; Sphingosine; Ethanolamine phosphate; Sphingomyelin; Sphinganine; Sphinganine 1-phosphate; Glucosylceramide; Lactosylceramide; Psychosine; Galactosylceramide; 3-Dehydrosphinganine; Ceramide 1-phosphate; D-Glucosylsphingosine; Globoside; Lactosylceramide sulfate; Sphingosyl-phosphocholine; GM3; alpha-D-Galactosyl-(1->4)-beta-D-galactosyl-(1->4)-beta-D-glucosyl-(1<->1)-ceramide; N-Acetyl-D-galactosaminyl-(N-acetylneuraminyl)-D-galactosyl-D-glucosylceramide; D-Galactosyl-N-acetyl-D-galactosaminyl-(N-acetylneuraminyl)-D-galactosyl-D-glucosylceramide; Ceramide 2-aminoethylphosphonate; Ceramide phosphoethanolamine; Sphingosine 1-phosphate; Sulfatide; Digalactosylceramide; Digalactosylceramide sulfate; GM4; GA2; GA1; Dihydroceramide; Phytosphingosine; Phytoceramide; Gangliotriaosylceramide-II3 sulfate

## Related pathways
* Glycine, serine and threonine metabolism
